A KEGG organism pathway
Organism: Mycoplasmopsis bovis HB0801 (Prokaryotes > Bacteria > Mycoplasmatota > Mycoplasmopsis)
The steps and any description are KEGG's general ones. This genome's genes are matched to them by orthology.

Reactions
* Inosine <=> Hypoxanthine. Inosine + Orthophosphate <=> Hypoxanthine + alpha-D-Ribose 1-phosphate (R01863, EC 2.4.2.1). Catalysed by purine-nucleoside phosphorylase: deoD (Mbov_0369), deoD (Mbov_0588).
* AMP <=> ADP. ATP + AMP <=> 2 ADP (R00127, EC 2.7.4.3). Catalysed by adenylate kinase: adk (Mbov_0603).
* GMP <=> GDP. ATP + GMP <=> ADP + GDP (R00332, EC 2.7.4.8). Catalysed by guanylate kinase: gmk (Mbov_0231).
* Guanosine <=> Guanine. Guanosine + Orthophosphate <=> Guanine + alpha-D-Ribose 1-phosphate (R02147, EC 2.4.2.1). Catalysed by purine-nucleoside phosphorylase: deoD.
* D-Ribose 5-phosphate => 5-Phospho-alpha-D-ribose 1-diphosphate. ATP + D-Ribose 5-phosphate <=> AMP + 5-Phospho-alpha-D-ribose 1-diphosphate (R01049, EC 2.7.6.1). Catalysed by ribose-phosphate pyrophosphokinase: prsA (Mbov_0206).
* 1-(5'-Phosphoribosyl)-5-amino-4-imidazolecarboxamide <=> 5-Amino-4-imidazolecarboxyamide. 1-(5'-Phosphoribosyl)-5-amino-4-imidazolecarboxamide + Diphosphate <=> 5-Amino-4-imidazolecarboxyamide + 5-Phospho-alpha-D-ribose 1-diphosphate (R04378, EC 2.4.2.7). Catalysed by adenine phosphoribosyltransferase: apt (Mbov_0783).
* Hypoxanthine => IMP. IMP + Diphosphate <=> Hypoxanthine + 5-Phospho-alpha-D-ribose 1-diphosphate (R01132, EC 2.4.2.8). Catalysed by hypoxanthine phosphoribosyltransferase: hpt (Mbov_0404).
* Adenine <=> Deoxyadenosine. Deoxyadenosine + Orthophosphate <=> Adenine + 2-Deoxy-D-ribose 1-phosphate (R02557, EC 2.4.2.1). Catalysed by purine-nucleoside phosphorylase: deoD.
* dAMP <=> dADP. ATP + dAMP <=> ADP + dADP (R01547, EC 2.7.4.3). Catalysed by adenylate kinase: adk.
* Deoxyinosine <=> Hypoxanthine. Deoxyinosine + Orthophosphate <=> Hypoxanthine + 2-Deoxy-D-ribose 1-phosphate (R02748, EC 2.4.2.1). Catalysed by purine-nucleoside phosphorylase: deoD.
* AMP <=> Adenine. AMP + Diphosphate <=> Adenine + 5-Phospho-alpha-D-ribose 1-diphosphate (R00190, EC 2.4.2.7). Catalysed by adenine phosphoribosyltransferase: apt.
* Adenosine <=> Adenine. Adenosine + Orthophosphate <=> Adenine + alpha-D-Ribose 1-phosphate (R01561, EC 2.4.2.1). Catalysed by purine-nucleoside phosphorylase: deoD.
* Xanthine => Xanthosine 5'-phosphate. Xanthosine 5'-phosphate + Diphosphate <=> Xanthine + 5-Phospho-alpha-D-ribose 1-diphosphate (R02142, EC 2.4.2.8). Catalysed by hypoxanthine phosphoribosyltransferase: hpt.
* Xanthosine <=> Xanthine. Xanthosine + Orthophosphate <=> Xanthine + alpha-D-Ribose 1-phosphate (R02297, EC 2.4.2.1). Catalysed by purine-nucleoside phosphorylase: deoD.
* Guanine => GMP. GMP + Diphosphate <=> Guanine + 5-Phospho-alpha-D-ribose 1-diphosphate (R01229, EC 2.4.2.8). Catalysed by hypoxanthine phosphoribosyltransferase: hpt.
* dGMP <=> dGDP. ATP + dGMP <=> ADP + dGDP (R02090, EC 2.7.4.8). Catalysed by guanylate kinase: gmk.
* dZMP => dZDP. dZMP + ATP <=> dZDP + ADP (R12852, EC 2.7.4.8). Catalysed by guanylate kinase: gmk.
* Deoxyguanosine <=> Guanine. Deoxyguanosine + Orthophosphate <=> Guanine + 2-Deoxy-D-ribose 1-phosphate (R01969, EC 2.4.2.1). Catalysed by purine-nucleoside phosphorylase: deoD.
* alpha-D-Ribose 1-phosphate <=> D-Ribose 5-phosphate (R01057, EC 5.4.2.2, 5.4.2.7). Catalysed by phosphoglucomutase: manB (Mbov_0539); phosphopentomutase: deoB (Mbov_0522).
* 2',3'-Cyclic AMP => 3'-AMP. 2',3'-Cyclic AMP + H2O <=> 3'-AMP (R03537, EC 3.1.4.16). Catalysed by 2',3'-cyclic-nucleotide 2'-phosphodiesterase: Mbov_0634.
* 2',3'-Cyclic GMP => Guanosine 3'-phosphate. 2',3'-Cyclic GMP + H2O <=> Guanosine 3'-phosphate (R05135, EC 3.1.4.16). Catalysed by 2',3'-cyclic-nucleotide 2'-phosphodiesterase: Mbov_0634.

The pathway described above: Purine metabolism - Mycoplasmopsis bovis HB0801
KEGG pathway mbi00230
Class: Metabolism > Nucleotide metabolism

Modules complete in this genome
* PRPP biosynthesis, ribose-5P => PRPP (M00005)
